Pathway: Metabolic pathways - Klebsiella pneumoniae subsp. pneumoniae HS11286 (part 9 of 11)
KEGG pathway kpm01100
Organism: Klebsiella pneumoniae subsp. pneumoniae HS11286 (Prokaryotes > Bacteria > Enterobacteria > Klebsiella)
Projected from a reference pathway through KEGG orthologs, so not all of it need apply to this organism.

[Further reactions]
* 3D-3,5/4-Trihydroxycyclohexane-1,2-dione <=> 5-Deoxy-D-glucuronate. 3D-3,5/4-Trihydroxycyclohexane-1,2-dione + H2O <=> 5-Deoxy-D-glucuronate (R08603, EC 3.7.1.22). Catalysed by 3D-(3,5/4)-trihydroxycyclohexane-1,2-dione acylhydrolase (decyclizing): KPHS_05280.
* 5-Deoxy-D-glucuronate <=> 2-Deoxy-5-keto-D-gluconic acid (R08503, EC 5.3.1.30). Catalysed by 5-deoxy-glucuronate isomerase: KPHS_05240.
* Menaquinone <=> Menaquinol. Menaquinone + H+ + NADH <=> Menaquinol + NAD+ (R02964, EC 1.6.5.2). Catalysed by NAD(P)H dehydrogenase (quinone): KPHS_06010; NAD(P)H dehydrogenase (quinone): KPHS_19040; NAD(P)H dehydrogenase (quinone): KPHS_04500.
* 4-Hydroxybenzoate <=> 4-Hydroxybenzaldehyde. 4-Hydroxybenzaldehyde + NAD+ + H2O <=> 4-Hydroxybenzoate + NADH + H+ (R01293, EC 1.2.1.28). Catalysed by benzaldehyde dehydrogenase (NAD): KPHS_28930.
* 4-Hydroxybenzoate <=> 3,4-Dihydroxybenzoate. 4-Hydroxybenzoate + Oxygen + NADPH + H+ <=> 3,4-Dihydroxybenzoate + NADP+ + H2O (R01298, EC 1.14.13.2). Catalysed by p-hydroxybenzoate 3-monooxygenase: KPHS_06700.
* 2-Polyprenyl-6-methoxyphenol <=> 2-Polyprenyl-6-methoxy-1,4-benzoquinone. 2-Polyprenyl-6-methoxyphenol + Oxygen <=> 2-Polyprenyl-6-methoxy-1,4-benzoquinone + H2O (R08773, EC 1.14.13.-). Catalysed by 2-octaprenyl-6-methoxyphenol hydroxylase: KPHS_44080.
* 2-Polyprenyl-6-methoxy-1,4-benzoquinone <=> 2-Polyprenyl-3-methyl-6-methoxy-1,4-benzoquinone. 2-Polyprenyl-6-methoxy-1,4-benzoquinone + S-Adenosyl-L-methionine <=> 2-Polyprenyl-3-methyl-6-methoxy-1,4-benzoquinone + S-Adenosyl-L-homocysteine (R08774). Catalysed by demethylmenaquinone methyltransferase / 2-methoxy-6-polyprenyl-1,4-benzoquinol methylase: KPHS_01740.
* 2-Polyprenyl-3-methyl-6-methoxy-1,4-benzoquinone <=> 2-Polyprenyl-3-methyl-5-hydroxy-6-methoxy-1,4-benzoquinone. 2-Polyprenyl-3-methyl-6-methoxy-1,4-benzoquinone + Reduced acceptor + Oxygen <=> 2-Polyprenyl-3-methyl-5-hydroxy-6-methoxy-1,4-benzoquinone + Acceptor + H2O (R08775, EC 1.14.13.-). Catalysed by 3-demethoxyubiquinol 3-hydroxylase: KPHS_15270.
* Links Ubiquinol and Ubiquinone. 2 Ubiquinol + Oxygen + 4 H+ <=> 2 Ubiquinone + 2 H2O + 4 H+ (R11325, EC 7.1.1.7). Catalysed by cytochrome bd ubiquinol oxidase subunit I: KPHS_15740, KPHS_20330, KPHS_29050; cytochrome bd ubiquinol oxidase subunit II: KPHS_15750, KPHS_20340, KPHS_29060.
* Links Ubiquinol and Ubiquinone. 2 Ubiquinol + Oxygen + 8 H+ <=> 2 Ubiquinone + 2 H2O + 8 H+ (R11335, EC 7.1.1.3). Catalysed by cytochrome o ubiquinol oxidase subunit II: KPHS_11340; cytochrome o ubiquinol oxidase subunit I: KPHS_11330.
* L-Homocysteine <=> L-Methionine. S-Methyl-L-methionine + L-Homocysteine <=> 2 L-Methionine (R11063, EC 2.1.1.10). Catalysed by homocysteine S-methyltransferase: KPHS_10480.
* meso-2,6-Diaminoheptanedioate <=> UDP-N-acetylmuramoyl-L-alanyl-gamma-D-glutamyl-meso-2,6-diaminopimelate. ATP + UDP-N-acetylmuramoyl-L-alanyl-D-glutamate + meso-2,6-Diaminoheptanedioate <=> ADP + Orthophosphate + UDP-N-acetylmuramoyl-L-alanyl-gamma-D-glutamyl-meso-2,6-diaminopimelate (R02788, EC 6.3.2.13). Catalysed by UDP-N-acetylmuramoyl-L-alanyl-D-glutamate--2,6-diaminopimelate ligase: KPHS_08050.
* UDP-N-acetylmuramoyl-L-alanyl-gamma-D-glutamyl-meso-2,6-diaminopimelate <=> UDP-N-acetylmuramoyl-L-alanyl-D-glutamyl-6-carboxy-L-lysyl-D-alanyl-D-alanine. ATP + UDP-N-acetylmuramoyl-L-alanyl-gamma-D-glutamyl-meso-2,6-diaminopimelate + D-Alanyl-D-alanine <=> ADP + Orthophosphate + UDP-N-acetylmuramoyl-L-alanyl-D-glutamyl-6-carboxy-L-lysyl-D-alanyl-D-alanine (R04617, EC 6.3.2.10). Catalysed by UDP-N-acetylmuramoyl-tripeptide--D-alanyl-D-alanine ligase: KPHS_08060.
* UDP-N-acetylmuramoyl-L-alanyl-D-glutamyl-6-carboxy-L-lysyl-D-alanyl-D-alanine <=> Undecaprenyl-diphospho-N-acetylmuramoyl-L-alanyl-D-glutamyl-meso-2,6-diaminopimeloyl-D-alanyl-D-alanine. UDP-N-acetylmuramoyl-L-alanyl-D-glutamyl-6-carboxy-L-lysyl-D-alanyl-D-alanine + di-trans,poly-cis-Undecaprenyl phosphate <=> UMP + Undecaprenyl-diphospho-N-acetylmuramoyl-L-alanyl-D-glutamyl-meso-2,6-diaminopimeloyl-D-alanyl-D-alanine (R05630, EC 2.7.8.13). Catalysed by phospho-N-acetylmuramoyl-pentapeptide-transferase: KPHS_08070.
* Undecaprenyl-diphospho-N-acetylmuramoyl-L-alanyl-D-glutamyl-meso-2,6-diaminopimeloyl-D-alanyl-D-alanine <=> Undecaprenyl-diphospho-N-acetylmuramoyl-(N-acetylglucosamine)-L-alanyl-D-glutamyl-meso-2,6-diaminopimeloyl-D-alanyl-D-alanine. Undecaprenyl-diphospho-N-acetylmuramoyl-L-alanyl-D-glutamyl-meso-2,6-diaminopimeloyl-D-alanyl-D-alanine + UDP-N-acetyl-alpha-D-glucosamine <=> Undecaprenyl-diphospho-N-acetylmuramoyl-(N-acetylglucosamine)-L-alanyl-D-glutamyl-meso-2,6-diaminopimeloyl-D-alanyl-D-alanine + UDP (R05032, EC 2.4.1.227). Catalysed by UDP-N-acetylglucosamine--N-acetylmuramyl-(pentapeptide) pyrophosphoryl-undecaprenol N-acetylglucosamine transferase: KPHS_08100.
* UDP-glucose <=> D-Glucose 1-phosphate. UDP-glucose + H2O <=> UMP + D-Glucose 1-phosphate (R00287, EC 3.6.1.9). Catalysed by nucleoside triphosphate diphosphatase: KPHS_42020.
* Sucrose <=> D-Glucose + D-Fructose. Sucrose + H2O <=> D-Fructose + D-Glucose (R00801, EC 3.2.1.20, 3.2.1.26). Catalysed by alpha-glucosidase: KPHS_10820, KPHS_16860; beta-fructofuranosidase: KPHS_13240, KPHS_43260.
* alpha,alpha-Trehalose <=> D-Glucose. alpha,alpha-Trehalose + H2O <=> 2 D-Glucose (R00010, EC 3.2.1.28). Catalysed by alpha,alpha-trehalase: KPHS_33130, KPHS_50240.
* UDP-glucose <=> alpha,alpha'-Trehalose 6-phosphate. UDP-glucose + alpha-D-Glucose 6-phosphate <=> UDP + alpha,alpha'-Trehalose 6-phosphate (R02737, EC 2.4.1.15). Catalysed by trehalose 6-phosphate synthase: KPHS_34130.
* alpha,alpha'-Trehalose 6-phosphate <=> D-Glucose. H2O + alpha,alpha'-Trehalose 6-phosphate <=> D-Glucose + D-Glucose 6-phosphate (R00837, EC 3.2.1.122, 3.2.1.93). Catalysed by trehalose-6-phosphate hydrolase: KPHS_04980; maltose-6'-phosphate glucosidase: KPHS_26220, KPHS_52580.
* alpha,alpha'-Trehalose 6-phosphate <=> alpha,alpha-Trehalose. alpha,alpha'-Trehalose 6-phosphate + H2O <=> alpha,alpha-Trehalose + Orthophosphate (R02778, EC 3.1.3.12). Catalysed by trehalose 6-phosphate phosphatase: KPHS_34140.
* UDP-glucose <=> Cellulose. UDP-glucose + Cellulose <=> UDP + Cellulose (R02889, EC 2.4.1.12). Catalysed by cellulose synthase (UDP-forming): KPHS_50400, KPHS_50500.
* Cellobiose <=> D-Glucose. Cellobiose + H2O <=> 2 D-Glucose (R00306, EC 3.2.1.21). Catalysed by beta-glucosidase: KPHS_36320.
* Cellodextrin <=> Cellobiose. Cellodextrin + (n-2) H2O <=> (n-2) D-Glucose + Cellobiose (R02887, EC 3.2.1.21). Catalysed by beta-glucosidase: KPHS_36320.
* beta-D-Glucoside <=> D-Glucose. beta-D-Glucoside + H2O <=> D-Glucose + ROH (R03527, EC 3.2.1.21). Catalysed by beta-glucosidase: KPHS_36320.
* D-Glucuronolactone <=> D-Glucarate. D-Glucuronolactone + NAD+ + 2 H2O <=> D-Glucarate + NADH + H+ (R02957, EC 1.2.1.3). Catalysed by aldehyde dehydrogenase (NAD+): KPHS_40620.
* D-Glucarate <=> 5-Dehydro-4-deoxy-D-glucarate. D-Glucarate <=> 5-Dehydro-4-deoxy-D-glucarate + H2O (R02752, EC 4.2.1.40). Catalysed by glucarate dehydratase: KPHS_42070.
* 5-Dehydro-4-deoxy-D-glucarate <=> 2-Hydroxy-3-oxopropanoate. 5-Dehydro-4-deoxy-D-glucarate <=> Pyruvate + 2-Hydroxy-3-oxopropanoate (R02754, EC 4.1.2.20). Catalysed by 2-dehydro-3-deoxyglucarate aldolase: KPHS_46730.
* D-Glucarate <=> 2-Dehydro-3-deoxy-D-glucarate. D-Glucarate <=> 2-Dehydro-3-deoxy-D-glucarate + H2O (R08056, EC 4.2.1.40). Catalysed by glucarate dehydratase: KPHS_42070.
* L-Gulonate <=> D-Fructuronate. L-Gulonate + NAD+ <=> D-Fructuronate + NADH + H+ (R10848, EC 1.1.1.380). Catalysed by L-gulonate 5-dehydrogenase: KPHS_47610.
* 3-Dehydro-L-gulonate <=> 3-Dehydro-L-gulonate 6-phosphate. 3-Dehydro-L-gulonate + ATP <=> 3-Dehydro-L-gulonate 6-phosphate + ADP (R07127, EC 2.7.1.53). Catalysed by L-xylulokinase: KPHS_09910.
* L-Xylulose <=> L-Xylulose 5-phosphate. ATP + L-Xylulose <=> ADP + L-Xylulose 5-phosphate (R01901, EC 2.7.1.53). Catalysed by L-xylulokinase: KPHS_09910.
* L-Xylulose <=> L-Xylulose 1-phosphate. ATP + L-Xylulose <=> ADP + L-Xylulose 1-phosphate (R01902, EC 2.7.1.5). Catalysed by rhamnulokinase: KPHS_00650.
* L-Xylulose 1-phosphate <=> Glycolaldehyde. L-Xylulose 1-phosphate <=> Glycerone phosphate + Glycolaldehyde (R01785, EC 4.1.2.19). Catalysed by rhamnulose-1-phosphate aldolase: KPHS_00630.
* L-Arabinose <=> L-Ribulose (R01761, EC 5.3.1.4). Catalysed by L-arabinose isomerase: KPHS_07740.
* O-Succinyl-L-homoserine <=> 2-Oxobutanoate. O-Succinyl-L-homoserine + H2O <=> 2-Oxobutanoate + Succinate + Ammonia (R00999, EC 2.5.1.48). Catalysed by cystathionine gamma-synthase: KPHS_00860.
* O-Succinyl-L-homoserine <=> L-Homocysteine. O-Succinyl-L-homoserine + Hydrogen sulfide <=> L-Homocysteine + Succinate (R01288, EC 2.5.1.48). Catalysed by cystathionine gamma-synthase: KPHS_00860.
* Toluate <=> cis-1,2-Dihydroxy-4-methylcyclohexa-3,5-diene-1-carboxylate. Toluate + Oxygen + NADPH + H+ <=> cis-1,2-Dihydroxy-4-methylcyclohexa-3,5-diene-1-carboxylate + NADP+ (R05291, EC 1.14.12.-). Catalysed by benzoate/toluate 1,2-dioxygenase subunit alpha: KPHS_28420; benzoate/toluate 1,2-dioxygenase subunit beta: KPHS_28410; benzoate/toluate 1,2-dioxygenase reductase component: KPHS_28400.
* cis-1,2-Dihydroxy-4-methylcyclohexa-3,5-diene-1-carboxylate <=> 4-Methylcatechol. cis-1,2-Dihydroxy-4-methylcyclohexa-3,5-diene-1-carboxylate + NADP+ <=> 4-Methylcatechol + CO2 + NADPH + H+ (R05293, EC 1.3.1.67). Catalysed by dihydroxycyclohexadiene carboxylate dehydrogenase: KPHS_28390.
* Indolepyruvate <=> Indole-3-acetaldehyde. Indolepyruvate <=> Indole-3-acetaldehyde + CO2 (R01974, EC 4.1.1.74). Catalysed by indolepyruvate decarboxylase: KPHS_38120.
* Indole-3-acetaldehyde <=> Indole-3-acetate. Indole-3-acetaldehyde + NAD+ + H2O <=> Indole-3-acetate + NADH + H+ (R02678, EC 1.2.1.3). Catalysed by aldehyde dehydrogenase (NAD+): KPHS_40620.
* Phenylacetyl-CoA <=> Phenylacetic acid. Phenylacetyl-CoA + H2O <=> Phenylacetic acid + CoA (R09840, EC 3.1.2.-). Catalysed by acyl-CoA thioesterase: KPHS_23770.
* 3-Oxoadipyl-CoA <=> 3-Oxoadipate. Succinyl-CoA + 3-Oxoadipate <=> Succinate + 3-Oxoadipyl-CoA (R02990, EC 2.8.3.6). Catalysed by 3-oxoadipate CoA-transferase, alpha subunit: KPHS_24460; 3-oxoadipate CoA-transferase, beta subunit: KPHS_24470.
* 3,4-Dihydroxyphenylacetaldehyde <=> 3,4-Dihydroxyphenylacetate. 3,4-Dihydroxyphenylacetaldehyde + NAD+ + H2O <=> 3,4-Dihydroxyphenylacetate + NADH + H+ (R03300, EC 1.2.1.39). Catalysed by phenylacetaldehyde dehydrogenase: KPHS_13540, KPHS_23640.
* 3-Hydroxyanthranilate <=> Cinnavalininate. 2 3-Hydroxyanthranilate + 4 Oxygen <=> Cinnavalininate + 2 Superoxide + 2 Hydrogen peroxide + 2 H+ (R02670, EC 1.11.1.21, 1.11.1.6). Catalysed by catalase: KPHS_21360; catalase-peroxidase: KPHS_27750.
* Nicotinate D-ribonucleotide <=> Nicotinate. Nicotinate D-ribonucleotide + Diphosphate + ADP + Orthophosphate <=> Nicotinate + 5-Phospho-alpha-D-ribose 1-diphosphate + ATP + H2O + H+ (R01724, EC 6.3.4.21). Catalysed by nicotinate phosphoribosyltransferase: KPHS_18460.
* Nicotinate <=> Nicotinamide. Nicotinamide + H2O <=> Nicotinate + Ammonia (R01268, EC 3.5.1.19). Catalysed by nicotinamidase/pyrazinamidase: KPHS_20940.
* Nicotinate D-ribonucleotide <=> Deamino-NAD+. Deamino-NAD+ + H2O <=> AMP + Nicotinate D-ribonucleotide (R03004, EC 3.6.1.22, 3.6.1.9). Catalysed by NAD+ diphosphatase: KPHS_02150; nucleoside triphosphate diphosphatase: KPHS_42020.
* Nicotinate D-ribonucleotide <=> Nicotinate D-ribonucleoside. Nicotinate D-ribonucleotide + H2O <=> Nicotinate D-ribonucleoside + Orthophosphate (R03346, EC 3.1.3.5). Catalysed by 5'-nucleotidase: KPHS_15290; 5'/3'-nucleotidase: KPHS_41810; 5'-nucleotidase / UDP-sugar diphosphatase: KPHS_12090.
* Nicotinate D-ribonucleoside <=> Nicotinate. Nicotinate D-ribonucleoside + Orthophosphate <=> Nicotinate + alpha-D-Ribose 1-phosphate + H+ (R02295, EC 2.4.2.1). Catalysed by purine-nucleoside phosphorylase: KPHS_06930.
* NAD+ <=> NADP+. ATP + NAD+ <=> ADP + NADP+ (R00104, EC 2.7.1.23). Catalysed by NAD+ kinase: KPHS_40550.
* NAD+ <=> NADP+. NADPH + NAD+ <=> NADP+ + NADH (R00112, EC 1.6.1.1). Catalysed by NAD(P) transhydrogenase: KPHS_01040.
* NAD+ <=> Nicotinamide. NAD+ + Histone N6-acetyl-L-lysine + H2O <=> Nicotinamide + Histone-L-lysine + O-Acetyl-ADP-ribose + H+ (R10633, EC 2.3.1.286). Catalysed by NAD-dependent protein deacetylase/lipoamidase: KPHS_20010.
* NAD+ <=> Nicotinamide. NAD+ + Protein N6-acetyl-L-lysine + H2O <=> Nicotinamide + Protein lysine + O-Acetyl-ADP-ribose + H+ (R10634, EC 2.3.1.286). Catalysed by NAD-dependent protein deacetylase/lipoamidase: KPHS_20010.
* NAD+ <=> NADP+. NADPH + NAD+ + H+ <=> NADP+ + NADH + H+ (R13176, EC 7.1.1.1). Catalysed by proton-translocating NAD(P)+ transhydrogenase subunit alpha: KPHS_24330; proton-translocating NAD(P)+ transhydrogenase subunit beta: KPHS_24340.
* dGDP <=> dGTP. dGTP + Pyruvate <=> dGDP + Phosphoenolpyruvate (R01858, EC 2.7.1.40). Catalysed by pyruvate kinase: KPHS_31180, KPHS_33900.
* dGDP <=> dGMP. ATP + dGMP <=> ADP + dGDP (R02090, EC 2.7.4.8). Catalysed by guanylate kinase: KPHS_51620.
* dCDP <=> dCMP. ATP + dCMP <=> ADP + dCDP (R01665, EC 2.7.4.25). Catalysed by CMP/dCMP kinase: KPHS_18170.
* L-Galactonate <=> D-Tagaturonate. L-Galactonate + NAD+ <=> D-Tagaturonate + NADH + H+ (R12146, EC 1.1.1.414). Catalysed by L-galactonate 5-dehydrogenase: KPHS_06530.
* L-Alanine <=> D-Alanine (R00401, EC 5.1.1.1). Catalysed by alanine racemase: KPHS_02770, KPHS_33190.
* (1R,6S)-1,6-Dihydroxycyclohexa-2,4-diene-1-carboxylate <=> Benzoate. Benzoate + NADPH + H+ + Oxygen <=> (1R,6S)-1,6-Dihydroxycyclohexa-2,4-diene-1-carboxylate + NADP+ (R05622, EC 1.14.12.10). Catalysed by benzoate/toluate 1,2-dioxygenase subunit alpha: KPHS_28420; benzoate/toluate 1,2-dioxygenase subunit beta: KPHS_28410; benzoate/toluate 1,2-dioxygenase reductase component: KPHS_28400.
* Formate <=> CO2. Formate + NAD+ <=> H+ + CO2 + NADH (R00519, EC 1.17.1.9). Catalysed by formate dehydrogenase major subunit: KPHS_00400, KPHS_00410; formate dehydrogenase iron-sulfur subunit: KPHS_00390; formate dehydrogenase subunit gamma: KPHS_00380.
* L-Arginine <=> D-Arginine (R00567, EC 5.1.1.10). Catalysed by amino-acid racemase: KPHS_43190.
* Indole <=> L-Tryptophan. L-Serine + Indole <=> L-Tryptophan + H2O (R00674, EC 4.2.1.20). Catalysed by tryptophan synthase alpha chain: KPHS_21590; tryptophan synthase beta chain: KPHS_21600.
* 3-Dehydroshikimate <=> Shikimate. Shikimate + PQQ <=> 3-Dehydroshikimate + PQQH2 (R02415, EC 1.1.5.8). Catalysed by quinate dehydrogenase (quinone): KPHS_29290.
* Pyridoxal phosphate <=> Pyridoxamine phosphate. Pyridoxamine phosphate + H2O + Oxygen <=> Pyridoxal phosphate + Ammonia + Hydrogen peroxide (R00277, EC 1.4.3.5). Catalysed by pyridoxamine 5'-phosphate oxidase: KPHS_29550.
* Pyridoxamine phosphate <=> Pyridoxamine. ATP + Pyridoxamine <=> ADP + Pyridoxamine phosphate (R02493, EC 2.7.1.35). Catalysed by pyridoxine kinase: KPHS_29530, KPHS_38340.
* D-Glucono-1,5-lactone <=> D-Glucose. D-Glucose + Ubiquinone <=> D-Glucono-1,5-lactone + Ubiquinol (R06620, EC 1.1.5.2). Catalysed by quinoprotein glucose dehydrogenase: KPHS_08580.
* D-Gluconic acid <=> 6-Phospho-D-gluconate. ATP + D-Gluconic acid <=> ADP + 6-Phospho-D-gluconate (R01737, EC 2.7.1.12). Catalysed by gluconokinase: KPHS_49540.
* 2-Dehydro-3-deoxy-D-gluconate <=> (4S)-4,6-Dihydroxy-2,5-dioxohexanoate. 2-Dehydro-3-deoxy-D-gluconate + NAD+ <=> (4S)-4,6-Dihydroxy-2,5-dioxohexanoate + NADH + H+ (R01542, EC 1.1.1.127). Catalysed by 2-dehydro-3-deoxy-D-gluconate 5-dehydrogenase: KPHS_21400, KPHS_43310.
* O-Phospho-L-serine <=> L-Cysteine. O-Phospho-L-serine + Hydrogen sulfide <=> L-Cysteine + Orthophosphate (R07274, EC 2.5.1.47). Catalysed by cysteine synthase: KPHS_38280.
* Thiamine <=> 5-(2-Hydroxyethyl)-4-methylthiazole + 4-Amino-5-hydroxymethyl-2-methylpyrimidine. Thiamine + H2O <=> 4-Amino-5-hydroxymethyl-2-methylpyrimidine + 5-(2-Hydroxyethyl)-4-methylthiazole + H+ (R02133, EC 3.5.99.2). Catalysed by thiaminase (transcriptional activator TenA): KPHS_26710, KPHS_27520.
* Thiamine <=> Thiamin monophosphate. ATP + Thiamine <=> ADP + Thiamin monophosphate (R02134, EC 2.7.1.89). Catalysed by thiamine kinase: KPHS_19820.
* 4-Amino-5-aminomethyl-2-methylpyrimidine <=> 4-Amino-5-hydroxymethyl-2-methylpyrimidine. 4-Amino-5-aminomethyl-2-methylpyrimidine + H2O <=> 4-Amino-5-hydroxymethyl-2-methylpyrimidine + Ammonia (R09993, EC 3.5.99.2). Catalysed by thiaminase (transcriptional activator TenA): KPHS_26710, KPHS_27520.
* Thymine <=> Thymidine. Thymidine + Orthophosphate <=> Thymine + 2-Deoxy-D-ribose 1-phosphate (R01570, EC 2.4.2.2, 2.4.2.4). Catalysed by thymidine phosphorylase: KPHS_06910; purine/pyrimidine-nucleoside phosphorylase: KPHS_10730.
* Thymidine <=> dTMP. ATP + Thymidine <=> ADP + dTMP (R01567, EC 2.7.1.21). Catalysed by thymidine kinase: KPHS_31960.
* dTTP <=> dTMP. dTTP + H2O <=> dTMP + Diphosphate (R11323, EC 3.6.1.9, 3.6.1.-). Catalysed by nucleoside triphosphate diphosphatase: KPHS_42020; nucleoside triphosphate pyrophosphatase: KPHS_47870.
* dTMP <=> Thymine. dTMP + H2O <=> Thymine + 2-Deoxy-D-ribose 1-phosphate (R12956, EC 3.2.2.10). Catalysed by pyrimidine/purine-5'-nucleotide nucleosidase: KPHS_42150.
* Thymidine <=> dTMP. dTMP + H2O <=> Thymidine + Orthophosphate (R01569, EC 3.1.3.5, 3.1.3.89, 3.1.3.-). Catalysed by 5'-nucleotidase: KPHS_15290; 5'/3'-nucleotidase: KPHS_41810; 5'-deoxynucleotidase: KPHS_37490; pyrimidine 5'-nucleotidase: KPHS_06830; 5'-nucleotidase / UDP-sugar diphosphatase: KPHS_12090.
* 7,8-Diaminononanoate <=> 8-Amino-7-(carboxyamino)nonanoate. 7,8-Diaminononanoate + CO2 <=> 8-Amino-7-(carboxyamino)nonanoate (R12933, EC 6.3.3.3). Catalysed by dethiobiotin synthetase: KPHS_16300, KPHS_24860.
* 3-Hydroxypimeloyl-CoA <=> 3-Oxopimeloyl-CoA. 3-Hydroxypimeloyl-CoA + NAD+ <=> 3-Oxopimeloyl-CoA + NADH + H+ (R05305, EC 1.1.1.35). Catalysed by 3-hydroxyacyl-CoA dehydrogenase / enoyl-CoA hydratase / 3-hydroxybutyryl-CoA epimerase: KPHS_37920; 3-hydroxyacyl-CoA dehydrogenase / enoyl-CoA hydratase / 3-hydroxybutyryl-CoA epimerase / enoyl-CoA isomerase: KPHS_01860.
* 3-Oxopimeloyl-CoA <=> Glutaryl-CoA. 3-Oxopimeloyl-CoA + CoA <=> Glutaryl-CoA + Acetyl-CoA (R05586, EC 2.3.1.16). Catalysed by acetyl-CoA acyltransferase: KPHS_01850, KPHS_37930.
* Biotin <=> Biotinyl-5'-AMP. ATP + Biotin <=> Diphosphate + Biotinyl-5'-AMP (R01074, EC 6.3.4.15). Catalysed by BirA family transcriptional regulator, biotin operon repressor / biotin---[acetyl-CoA-carboxylase] ligase: KPHS_01920.
* Biotinyl-5'-AMP <=> Holo-[carboxylase]. Biotinyl-5'-AMP + Apo-[carboxylase] <=> AMP + Holo-[carboxylase] (R05145, EC 6.3.4.15). Catalysed by BirA family transcriptional regulator, biotin operon repressor / biotin---[acetyl-CoA-carboxylase] ligase: KPHS_01920.
* (S)-Allantoin <=> (R)(-)-Allantoin (R03925, EC 5.1.99.3). Catalysed by allantoin racemase: KPHS_27420.
* Allantoate <=> (S)-Ureidoglycine. Allantoate + H2O <=> (S)-Ureidoglycine + Ammonia + CO2 (R02423, EC 3.5.3.9). Catalysed by allantoate deiminase: KPHS_27100.
* Urea <=> HCO3-. Urea + 2 H2O <=> HCO3- + 2 Ammonia (R13420, EC 3.5.1.5). Catalysed by urease subunit alpha: KPHS_45980; urease subunit beta: KPHS_45970; urease subunit gamma: KPHS_45960.
* HCO3- <=> CO2. HCO3- + H+ <=> CO2 + H2O (R10092, EC 4.2.1.1). Catalysed by carbonic anhydrase: KPHS_05390, KPHS_08610, KPHS_29950.
* (S)-Ureidoglycine <=> Glycine. (S)-Ureidoglycine + Glyoxylate <=> Glycine + Oxalureate (R10908, EC 2.6.1.112). Catalysed by (S)-ureidoglycine---glyoxylate transaminase: KPHS_27110.
* Starch <=> Dextrin. Starch <=> Dextrin + Maltose (R02112, EC 3.2.1.1). Catalysed by alpha-amylase: KPHS_34400, KPHS_50940; maltose alpha-D-glucosyltransferase / alpha-amylase: KPHS_28030.
* Maltodextrin <=> Maltose. Maltodextrin + H2O <=> Maltose (R11262, EC 3.2.1.1). Catalysed by alpha-amylase: KPHS_34400, KPHS_50940; maltose alpha-D-glucosyltransferase / alpha-amylase: KPHS_28030.
* Maltose <=> D-Glucose. Maltose + H2O <=> 2 D-Glucose (R00028, EC 3.2.1.20). Catalysed by alpha-glucosidase: KPHS_10820, KPHS_16860.
* Maltose <=> alpha,alpha-Trehalose (R01557, EC 5.4.99.16). Catalysed by maltose alpha-D-glucosyltransferase / alpha-amylase: KPHS_28030.
* Maltose <=> D-Glucose. Amylose + n D-Glucose <=> n Maltose (R05196, EC 2.4.1.25). Catalysed by 4-alpha-glucanotransferase: KPHS_49380.
* Tetrahydrobiopterin <=> 7,8-Dihydrobiopterin. Tetrahydrobiopterin + NADP+ <=> 7,8-Dihydrobiopterin + NADPH + H+ (R11765, EC 1.5.1.3). Catalysed by dihydrofolate reductase: KPHS_07570.
* O-Acetyl-L-serine <=> S-Sulfo-L-cysteine. O-Acetyl-L-serine + Thiosulfate <=> S-Sulfo-L-cysteine + Acetate (R03132, EC 2.5.1.144). Catalysed by S-sulfo-L-cysteine synthase (O-acetyl-L-serine-dependent): KPHS_38370.
* Naringenin 7-O-beta-D-glucoside <=> Naringin. Naringin + H2O <=> Naringenin 7-O-beta-D-glucoside + beta-L-Rhamnose (R13064, EC 3.2.1.40). Catalysed by alpha-L-rhamnosidase: KPHS_27860.
* Naringenin <=> Naringenin 7-O-beta-D-glucoside. Naringenin 7-O-beta-D-glucoside + H2O <=> Naringenin + beta-D-Glucose (R13081, EC 3.2.1.21). Catalysed by beta-glucosidase: KPHS_36320.
* Tyramine <=> 4-Hydroxyphenylacetaldehyde. Tyramine + H2O + Oxygen <=> 4-Hydroxyphenylacetaldehyde + Ammonia + Hydrogen peroxide (R02382, EC 1.4.3.21). Catalysed by primary-amine oxidase: KPHS_23670.
* L-2,4-Diaminobutanoate <=> 1,3-Diaminopropane. L-2,4-Diaminobutanoate <=> 1,3-Diaminopropane + CO2 (R07650, EC 4.1.1.86). Catalysed by L-2,4-diaminobutyrate decarboxylase: KPHS_27570.
* 1,3-Diaminopropane <=> 3-Aminopropanal. 1,3-Diaminopropane + Oxygen + H2O <=> 3-Aminopropanal + Ammonia + Hydrogen peroxide (R03139, EC 1.4.3.21). Catalysed by primary-amine oxidase: KPHS_23670.
* (S)-4-Hydroxymandelonitrile <=> Dhurrin. Dhurrin + H2O <=> (S)-4-Hydroxymandelonitrile + beta-D-Glucose (R10035, EC 3.2.1.21). Catalysed by beta-glucosidase: KPHS_36320.
* Galactosylceramide <=> Sulfatide. Sulfatide + H2O <=> Galactosylceramide + Sulfate (R04856, EC 3.1.6.1). Catalysed by arylsulfatase: KPHS_13450.
* Reduced FMN <=> FMN. Reduced FMN + NADP+ <=> FMN + NADPH + H+ (R05706, EC 1.5.1.38). Catalysed by FMN reductase: KPHS_18530.
* Reduced FMN <=> Prenylated FMNH2. Dimethylallyl phosphate + Reduced FMN <=> Prenylated FMNH2 + Orthophosphate (R11225, EC 2.5.1.129). Catalysed by flavin prenyltransferase: KPHS_37700, KPHS_41730.
* 2-Hydroxyhepta-2,4-dienedioate <=> 2,4-Dihydroxyhept-2-enedioate. 2-Hydroxyhepta-2,4-dienedioate + H2O <=> 2,4-Dihydroxyhept-2-enedioate (R06897, EC 4.2.1.-). Catalysed by 2-oxo-hept-3-ene-1,7-dioate hydratase: KPHS_06300.
* 2-Oxohept-3-enedioate <=> 2,4-Dihydroxyhept-2-enedioate. 2-Oxohept-3-enedioate + H2O <=> 2,4-Dihydroxyhept-2-enedioate (R04132, EC 4.2.1.-). Catalysed by 2-oxo-hept-3-ene-1,7-dioate hydratase: KPHS_06300.
* L-Ribulose 5-phosphate <=> L-Ribulose. ATP + L-Ribulose <=> ADP + L-Ribulose 5-phosphate (R02439, EC 2.7.1.16). Catalysed by L-ribulokinase: KPHS_07750.
* S-(Hydroxymethyl)glutathione <=> S-Formylglutathione. S-(Hydroxymethyl)glutathione + NAD+ <=> S-Formylglutathione + NADH + H+ (R06983, EC 1.1.1.284). Catalysed by S-(hydroxymethyl)glutathione dehydrogenase / alcohol dehydrogenase: KPHS_29300.
* S-Formylglutathione <=> Formate. S-Formylglutathione + H2O <=> Formate + Glutathione (R00527, EC 3.1.2.12). Catalysed by S-formylglutathione hydrolase: KPHS_36550.
* Molybdoenzyme molybdenum cofactor <=> Guanylyl molybdenum cofactor. Molybdoenzyme molybdenum cofactor + GTP <=> Guanylyl molybdenum cofactor + Diphosphate (R11581, EC 2.7.7.77). Catalysed by molybdenum cofactor guanylyltransferase: KPHS_00160.
* Ureidoacrylate <=> Aminoacrylate. Ureidoacrylate + H2O <=> Aminoacrylate + Carbamate (R09980, EC 3.5.1.110). Catalysed by ureidoacrylate peracid hydrolase: KPHS_19130.
* Dopamine <=> 3,4-Dihydroxyphenylacetaldehyde. Dopamine + H2O + Oxygen <=> 3,4-Dihydroxyphenylacetaldehyde + Ammonia + Hydrogen peroxide (R04300, EC 1.4.3.21). Catalysed by primary-amine oxidase: KPHS_23670.
* 5-Oxoproline <=> L-Glutamate. ATP + 5-Oxoproline + 2 H2O <=> ADP + Orthophosphate + L-Glutamate (R00251, EC 3.5.2.9). Catalysed by 5-oxoprolinase (ATP-hydrolysing) subunit A: KPHS_15570; 5-oxoprolinase (ATP-hydrolysing) subunit B: KPHS_15550; 5-oxoprolinase (ATP-hydrolysing) subunit C: KPHS_15560.
* Propanoate <=> Propanoyl-CoA. ATP + Propanoate + CoA <=> AMP + Diphosphate + Propanoyl-CoA (R00925, EC 6.2.1.1). Catalysed by acetyl-CoA synthetase: KPHS_03180.
* Propanoate <=> Propanoyl-CoA. Acetyl-CoA + Propanoate <=> Acetate + Propanoyl-CoA (R00928, EC 2.8.3.1). Catalysed by propionate CoA-transferase: KPHS_26360.
* Propanoate <=> Propanoyl phosphate. ATP + Propanoate <=> ADP + Propanoyl phosphate (R01353, EC 2.7.2.1, 2.7.2.15). Catalysed by acetate kinase: KPHS_37540; propionate kinase: KPHS_33000; propionate kinase: KPHS_42850.
* D-Tagatose 6-phosphate <=> D-Tagatose 1,6-bisphosphate. D-Tagatose 6-phosphate + ATP <=> D-Tagatose 1,6-bisphosphate + ADP (R03236, EC 2.7.1.11). Catalysed by 6-phosphofructokinase 1: KPHS_00440, KPHS_00750; 6-phosphofructokinase 2: KPHS_31750.
* D-Tagatose 1,6-bisphosphate <=> D-Glyceraldehyde 3-phosphate. D-Tagatose 1,6-bisphosphate <=> Glycerone phosphate + D-Glyceraldehyde 3-phosphate (R01069, EC 4.1.2.40). Catalysed by tagatose 1,6-diphosphate aldolase GatY/KbaY: KPHS_46800; D-tagatose-1,6-bisphosphate aldolase subunit GatZ/KbaZ: KPHS_46840.
* D-Tagatose 6-phosphate <=> D-Tagatose 1,6-bisphosphate. CTP + D-Tagatose 6-phosphate <=> CDP + D-Tagatose 1,6-bisphosphate (R03237, EC 2.7.1.11). Catalysed by 6-phosphofructokinase 1: KPHS_00440, KPHS_00750; 6-phosphofructokinase 2: KPHS_31750.
* D-Tagatose 6-phosphate <=> D-Tagatose 1,6-bisphosphate. UTP + D-Tagatose 6-phosphate <=> UDP + D-Tagatose 1,6-bisphosphate (R03238, EC 2.7.1.11). Catalysed by 6-phosphofructokinase 1: KPHS_00440, KPHS_00750; 6-phosphofructokinase 2: KPHS_31750.
* D-Tagatose 6-phosphate <=> D-Tagatose 1,6-bisphosphate. ITP + D-Tagatose 6-phosphate <=> IDP + D-Tagatose 1,6-bisphosphate (R03239, EC 2.7.1.11). Catalysed by 6-phosphofructokinase 1: KPHS_00440, KPHS_00750; 6-phosphofructokinase 2: KPHS_31750.
* myo-Inositol 4-phosphate <=> myo-Inositol. myo-Inositol 4-phosphate + H2O <=> myo-Inositol + Orthophosphate (R01186, EC 3.1.3.25). Catalysed by myo-inositol-1(or 4)-monophosphatase: KPHS_02930, KPHS_14670, KPHS_39360.
* Glycerone <=> Glycerone phosphate. Phosphoenolpyruvate + Glycerone <=> Pyruvate + Glycerone phosphate (R01012, EC 2.7.1.121). Catalysed by phosphoenolpyruvate---glycerone phosphotransferase subunit DhaK: KPHS_46270; phosphoenolpyruvate---glycerone phosphotransferase subunit DhaL: KPHS_46280; phosphoenolpyruvate---glycerone phosphotransferase subunit DhaM: KPHS_46290.
* Glycerone <=> Glycerol. Glycerol + NAD+ <=> Glycerone + NADH + H+ (R01034, EC 1.1.1.6). Catalysed by glycerol dehydrogenase: KPHS_00940, KPHS_46250.
* 4-Aminobutyraldehyde <=> 4-Aminobutanoate. 4-Aminobutyraldehyde + NADP+ + H2O <=> 4-Aminobutanoate + NADPH + H+ (R01986, EC 1.2.1.3). Catalysed by aldehyde dehydrogenase (NAD+): KPHS_40620.
* 4-Aminobutyraldehyde <=> 4-Aminobutanoate. 4-Aminobutyraldehyde + NAD+ + H2O <=> 4-Aminobutanoate + NADH + H+ (R02549, EC 1.2.1.19, 1.2.1.3). Catalysed by aldehyde dehydrogenase (NAD+): KPHS_40620; aminobutyraldehyde dehydrogenase: KPHS_28990.
* N-Methylputrescine <=> 1-Methylpyrrolinium. N-Methylputrescine + Oxygen + H+ <=> 1-Methylpyrrolinium + Hydrogen peroxide + Ammonia (R04027, EC 1.4.3.21). Catalysed by primary-amine oxidase: KPHS_23670.
* Putrescine <=> N-Acetylputrescine. Acetyl-CoA + Putrescine <=> CoA + N-Acetylputrescine (R01154, EC 2.3.1.57). Catalysed by diamine N-acetyltransferase: KPHS_24950.
* Putrescine <=> 4-Aminobutyraldehyde. Putrescine + 2-Oxoglutarate <=> 4-Aminobutyraldehyde + L-Glutamate (R01155, EC 2.6.1.82). Catalysed by putrescine aminotransferase: KPHS_46340.
